pyruvate fermentation to butanol I in an organism or community that the file does not name
Subsystem of 382_genome (pavan-kumar-s/community_modelling), a genome-scale metabolic model of an organism or community that the file does not name. It holds 31 reactions and 17 genes.

reaction | equation | compartment | EC | gene rule | PMID
Acetyl-CoA:acetyl-CoA C-acetyltransferase | 2 Acetyl-CoA <-> CoA + Acetoacetyl-CoA | cytosol | 2.3.1.16, 2.3.1.9 | NODE_1_2610242_2609082 or NODE_1_1004369_1003062 or NODE_1_875269_876447 or NODE_1_1499623_1498448 | -
(S)-3-Hydroxybutanoyl-CoA:NAD+ oxidoreductase | NAD + (S)-3-Hydroxybutyryl-CoA <-> H+ + NADH + Acetoacetyl-CoA | cytosol | 1.1.1.35 | NODE_1_2612441_2610255 or NODE_1_1003059_1000918 | -
Ethanol:NADP+ oxidoreductase | NADP + Ethanol <-> H+ + NADPH + Acetaldehyde | cytosol | 1.1.1.2 | NODE_1_3648594_3649631 | -
Glycerol:NADP+ oxidoreductase | NADP + Glycerol <-> H+ + NADPH + D-Glyceraldehyde | cytosol | 1.1.1.21, 1.1.1.139 | NODE_1_350807_349956 or NODE_1_3648594_3649631 or NODE_1_3610190_3609360 or NODE_1_1691403_1692242 | -
butanal:NAD+ oxidoreductase (CoA-acylating) | NAD + CoA + Butanal <-> H+ + NADH + Butyryl-CoA | cytosol | 1.2.1.57 | NODE_1_1091979_1090585 or NODE_1_611868_613160 or NODE_2_456474_453889 | -
butanal:NADP+ oxidoreductase (CoA-acylating) | NADP + CoA + Butanal <-> H+ + NADPH + Butyryl-CoA | cytosol | 1.2.1.57 | NODE_2_456474_453889 | -
butanoyl-CoA:acetyl-CoA C-butanoyltransferase | Acetyl-CoA + Butyryl-CoA <-> CoA + 3-Oxohexanoyl-CoA | cytosol | 2.3.1.16, 2.3.1.9 | NODE_1_2610242_2609082 or NODE_1_1004369_1003062 or NODE_1_875269_876444 or NODE_1_1499623_1498448 | -
(S)-Hydroxyhexanoyl-CoA:NAD+ oxidoreductase | NAD + (S)-Hydroxyhexanoyl-CoA <-> H+ + NADH + 3-Oxohexanoyl-CoA | cytosol | 1.1.1.35 | NODE_1_2612441_2610255 or NODE_1_1003059_1000918 | -
indole-3-ethanol:NADP+ oxidoreductase | NADP + Tryptophol <-> H+ + NADPH + Indoleacetaldehyde | cytosol | 1.1.1.2 | NODE_1_3648594_3649631 | -
(S)-3-Hydroxybutanoyl-CoA hydro-lyase | (S)-3-Hydroxybutyryl-CoA <-> H2O + Crotonyl-CoA | cytosol | 4.2.1.55 | NODE_1_3087445_3086606 or NODE_1_3086593_3085820 | -
(3R)-3-Hydroxybutanoyl-CoA hydro-lyase | (R)-3-Hydroxybutanoyl-CoA <-> H2O + Crotonyl-CoA | cytosol | 4.2.1.55 | NODE_1_3087445_3086606 or NODE_1_3086593_3085820 | -
rxn03874 | H2O + H+ + Crotonyl-CoA <-> 3-Hydroxybutanoyl-CoA | cytosol | 4.2.1.55 | NODE_1_3087445_3086606 or NODE_1_3086593_3085820 | -
(S)-3-Hydroxyhexadecanoyl-CoA:NAD+ oxidoreductase | NAD + (S)-3-Hydroxyhexadecanoyl-CoA <-> H+ + NADH + 3-Oxopalmitoyl-CoA | cytosol | 1.1.1.35 | NODE_1_2612441_2610255 or NODE_1_1003059_1000918 | -
(S)-3-Hydroxydodecanoyl-CoA:NAD+ oxidoreductase | NAD + (S)-3-Hydroxydodecanoyl-CoA <-> H+ + NADH + 3-Oxododecanoyl-CoA | cytosol | 1.1.1.35 | NODE_1_2612441_2610255 or NODE_1_1003059_1000918 | -
(S)-Hydroxydecanoyl-CoA:NAD+ oxidoreductase | NAD + (S)-Hydroxydecanoyl-CoA <-> H+ + NADH + 3-Oxodecanoyl-CoA | cytosol | 1.1.1.35 | NODE_1_2612441_2610255 or NODE_1_1003059_1000918 | -
(S)-Hydroxyoctanoyl-CoA:NAD+ oxidoreductase | NAD + (S)-Hydroxyoctanoyl-CoA <-> H+ + NADH + 3-Oxooctanoyl-CoA | cytosol | 1.1.1.35 | NODE_1_2612441_2610255 or NODE_1_1003059_1000918 | -
3alpha,7alpha,24-trihydroxy-5beta-cholestanoyl-CoA:NAD+ oxidoreductase | NAD + 3alpha,7alpha,24-Trihydroxy-5beta-cholestanoyl-CoA <-> H+ + NADH + 3alpha,7alpha-Dihydroxy-5beta-24-oxocholestanoyl-CoA | cytosol | 1.1.1.35 | NODE_1_2612441_2610255 or NODE_1_1003059_1000918 | -
3alpha,7alpha,12alpha,24-tetrahydroxy-5beta-cholestanoyl-CoA:NAD+ oxidoreductase | NAD + 3alpha,7alpha,12alpha,24-Tetrahydroxy-5beta-cholestanoyl-CoA <-> H+ + NADH + 3alpha,7alpha,12alpha-Trihydroxy-5beta-24-oxocholestanoyl-CoA | cytosol | 1.1.1.35 | NODE_1_2612441_2610255 or NODE_1_1003059_1000918 | -
3alpha,7alpha,12alpha,24-tetrahydroxy-5beta-cholestanoyl-CoA:NAD+ oxidoreductase | NAD + (24R,25R)-3alpha,7alpha,12alpha,24-Tetrahydroxy-5beta-cholestan-26- oyl-CoA <-> H+ + NADH + 3alpha,7alpha,12alpha-Trihydroxy-5beta-24-oxocholestanoyl-CoA | cytosol | 1.1.1.35 | NODE_1_2612441_2610255 or NODE_1_1003059_1000918 | -
6-Hydroxyhexanoate:NADP+ oxidoreductase | NADP + 6-Hydroxyhexanoate <-> H+ + NADPH + 6-Oxohexanoate | cytosol | 1.1.1.2 | NODE_1_3648594_3649631 | -
(3S)-3-Hydroxyacyl-CoA:NAD+ oxidoreductase | NAD + (Hydroxymethylphenyl)succinyl-CoA <-> H+ + NADH + Benzoylsuccinyl-CoA | cytosol | 1.1.1.35 | NODE_1_2612441_2610255 or NODE_1_1003059_1000918 | -
(S)-3-hydroxyacyl-CoA:NAD+ oxidoreductase | H+ + NADH + 3-Oxoadipyl-CoA -> NAD + (3S)-3-Hydroxyadipyl-CoA | cytosol | 1.1.1.35 | NODE_1_2612441_2610255 or NODE_1_1003059_1000918 | -
pyruvate ferredoxin oxidoreductase | H+ + CO2 + Acetyl-CoA + 2 Reducedferredoxin <-> Pyruvate + CoA + 2 Oxidizedferredoxin | cytosol | 1.2.7.1 | NODE_2_571375_567872 | -
(3S)-3-Hydroxyacyl-CoA:NAD+ oxidoreductase | NAD + (S)-3-Hydroxyacyl-CoA <-> H+ + NADH + 3-Oxoacyl-CoA | cytosol | 1.1.1.35 | NODE_1_2612441_2610255 or NODE_1_1003059_1000918 | -
(S)-3-Hydroxytetradecanoyl-CoA:NAD+ oxidoreductase | H+ + NADH + 3-Oxotetradecanoyl-CoA -> NAD + (S)-3-Hydroxytetradecanoyl-CoA | cytosol | 1.1.1.35 | NODE_1_2612441_2610255 or NODE_1_1003059_1000918 | -
rxn07680 | NAD + 3-Hydroxy-OPC8-CoA <-> H+ + NADH + 3-Oxo-OPC8-CoA | cytosol | 1.1.1.35 | NODE_1_2612441_2610255 or NODE_1_1003059_1000918 | -
rxn07684 | NAD + 3-Hydroxy-OPC6-CoA <-> H+ + NADH + 3-Oxo-OPC6-CoA | cytosol | 1.1.1.35 | NODE_1_2612441_2610255 or NODE_1_1003059_1000918 | -
rxn07688 | NAD + 3-Hydroxy-OPC4-CoA <-> H+ + NADH + 3-Oxo-OPC4-CoA | cytosol | 1.1.1.35 | NODE_1_2612441_2610255 or NODE_1_1003059_1000918 | -
3-hydroxy-5-methylhex-4-enoyl-CoA:NAD+ oxidoreductase | NAD + 3-Hydroxy-5-methylhex-4-enoyl-CoA <-> H+ + NADH + 5-Methyl-3-oxo-4-hexenoyl-CoA | cytosol | 1.1.1.35 | NODE_1_2612441_2610255 or NODE_1_1003059_1000918 | -
3-hydroxyacyl-CoA dehydrogenase (3-oxooctadecanoyl-CoA) | NAD + (S)-3-Hydroxyoctadecanoyl-CoA -> H+ + NADH + 3-Oxostearoyl-CoA | cytosol | 1.1.1.35 | NODE_1_2612441_2610255 or NODE_1_1003059_1000918 | -
3-Hydroxy-2-methylpropanoate:NAD+ oxidoreductase | NAD + (2R)-3-hydroxy-2-methylpropanoate <-> H+ + NADH + (2S)-2-methyl-3-oxopropanoate | cytosol | 1.1.1.35 | NODE_1_2612441_2610255 or NODE_1_1003059_1000918 | -

Genes: NODE_1_2610242_2609082, NODE_1_1004369_1003062, NODE_1_875269_876447, NODE_1_1499623_1498448, NODE_1_3648594_3649631, NODE_1_350807_349956, NODE_1_3610190_3609360, NODE_1_1691403_1692242, NODE_1_1091979_1090585, NODE_1_611868_613160, NODE_2_456474_453889, NODE_1_875269_876444, NODE_1_2612441_2610255, NODE_1_1003059_1000918, NODE_1_3087445_3086606, NODE_1_3086593_3085820, NODE_2_571375_567872